A KEGG organism pathway
Organism: Virgibacillus sp. SK37 (Prokaryotes > Bacteria > Bacilli > Virgibacillus)
The steps and any description are KEGG's general ones. This genome's genes are matched to them by orthology.

## Reaction sequence 1
1) Pyruvate => (S)-2-Acetolactate. (S)-2-Acetolactate + CO2 <=> 2 Pyruvate (R00226, EC 2.2.1.6). Catalysed by acetolactate synthase I/II/III large subunit: X953_03815, X953_14715; acetolactate synthase I/III small subunit: X953_14710.
2) (S)-2-Acetolactate <=> 3-Hydroxy-3-methyl-2-oxobutanoic acid (R05071, EC 1.1.1.86). Catalysed by ketol-acid reductoisomerase: X953_14705.
3) 3-Hydroxy-3-methyl-2-oxobutanoic acid => (R)-2,3-Dihydroxy-3-methylbutanoate. (R)-2,3-Dihydroxy-3-methylbutanoate + NADP+ <=> 3-Hydroxy-3-methyl-2-oxobutanoic acid + NADPH + H+ (R04440, EC 1.1.1.86). Catalysed by ketol-acid reductoisomerase: X953_14705.
- Alternative to steps 2-3: (S)-2-Acetolactate => (R)-2,3-Dihydroxy-3-methylbutanoate. (R)-2,3-Dihydroxy-3-methylbutanoate + NADP+ <=> (S)-2-Acetolactate + NADPH + H+ (R04439, EC 1.1.1.86). Catalysed by ketol-acid reductoisomerase: X953_14705.
4) (R)-2,3-Dihydroxy-3-methylbutanoate => 3-Methyl-2-oxobutanoic acid. (R)-2,3-Dihydroxy-3-methylbutanoate <=> 3-Methyl-2-oxobutanoic acid + H2O (R04441, EC 4.2.1.9). Catalysed by dihydroxy-acid dehydratase: X953_14720.
5) 3-Methyl-2-oxobutanoic acid <=> L-Valine. L-Valine + 2-Oxoglutarate <=> 3-Methyl-2-oxobutanoic acid + L-Glutamate (R01214, EC 2.6.1.42). Catalysed by branched-chain amino acid aminotransferase: X953_04610.
6) New starting compound: 2-Oxobutanoate => (S)-2-Aceto-2-hydroxybutanoate. Pyruvate + 2-Oxobutanoate <=> (S)-2-Aceto-2-hydroxybutanoate + CO2 (R08648, EC 2.2.1.6). Catalysed by acetolactate synthase I/II/III large subunit: X953_03815, X953_14715; acetolactate synthase I/III small subunit: X953_14710.
7) (S)-2-Aceto-2-hydroxybutanoate <=> (R)-3-Hydroxy-3-methyl-2-oxopentanoate (R05069, EC 1.1.1.86). Catalysed by ketol-acid reductoisomerase: X953_14705.
8) (R)-3-Hydroxy-3-methyl-2-oxopentanoate => (R)-2,3-Dihydroxy-3-methylpentanoate. (R)-2,3-Dihydroxy-3-methylpentanoate + NADP+ <=> (R)-3-Hydroxy-3-methyl-2-oxopentanoate + NADPH + H+ (R05068, EC 1.1.1.86). Catalysed by ketol-acid reductoisomerase: X953_14705.
9) (R)-2,3-Dihydroxy-3-methylpentanoate => (S)-3-Methyl-2-oxopentanoic acid. (R)-2,3-Dihydroxy-3-methylpentanoate <=> (S)-3-Methyl-2-oxopentanoic acid + H2O (R05070, EC 4.2.1.9). Catalysed by dihydroxy-acid dehydratase: X953_14720.
10) (S)-3-Methyl-2-oxopentanoic acid <=> L-Isoleucine. L-Isoleucine + 2-Oxoglutarate <=> (S)-3-Methyl-2-oxopentanoic acid + L-Glutamate (R02199, EC 2.6.1.42). Catalysed by branched-chain amino acid aminotransferase: X953_04610.

## Reaction sequence 2
1) Oxaloacetate + Acetyl-CoA => Citrate. Citrate + CoA <=> Acetyl-CoA + H2O + Oxaloacetate (R00351, EC 2.3.3.1). Catalysed by citrate synthase: X953_08725.
2) Citrate => Isocitrate. Citrate <=> cis-Aconitate + H2O (R01325, EC 4.2.1.3). Catalysed by aconitate hydratase: X953_02320, X953_11395, X953_12970. Then: Isocitrate <=> cis-Aconitate + H2O (R01900, EC 4.2.1.3). Catalysed by aconitate hydratase: X953_02320, X953_11395, X953_12970. Alternatively: Citrate <=> Isocitrate (R01324, EC 4.2.1.3). Catalysed by aconitate hydratase: X953_02320, X953_11395, X953_12970.
3) Isocitrate => 2-Oxoglutarate. Isocitrate + NADP+ <=> Oxalosuccinate + NADPH + H+ (R01899, EC 1.1.1.42). Catalysed by isocitrate dehydrogenase: X953_08730. Then: Oxalosuccinate <=> 2-Oxoglutarate + CO2 (R00268, EC 1.1.1.42). Catalysed by isocitrate dehydrogenase: X953_08730. Alternatively: Isocitrate + NADP+ <=> 2-Oxoglutarate + CO2 + NADPH + H+ (R00267, EC 1.1.1.42). Catalysed by isocitrate dehydrogenase: X953_08730.

## Reaction sequence 3
1) L-Glutamate => N-Acetyl-L-glutamate. Acetyl-CoA + L-Glutamate <=> CoA + N-Acetyl-L-glutamate (R00259, EC 2.3.1.1). Catalysed by glutamate N-acetyltransferase / amino-acid N-acetyltransferase: X953_04770.
2) N-Acetyl-L-glutamate => N-Acetyl-L-glutamate 5-phosphate. ATP + N-Acetyl-L-glutamate <=> ADP + N-Acetyl-L-glutamate 5-phosphate (R02649, EC 2.7.2.8). Catalysed by acetylglutamate kinase: X953_04775.
3) N-Acetyl-L-glutamate 5-phosphate => N-Acetyl-L-glutamate 5-semialdehyde. N-Acetyl-L-glutamate 5-semialdehyde + Orthophosphate + NADP+ <=> N-Acetyl-L-glutamate 5-phosphate + NADPH + H+ (R03443, EC 1.2.1.38). Catalysed by N-acetyl-gamma-glutamyl-phosphate reductase: X953_04765.
4) N-Acetyl-L-glutamate 5-semialdehyde => N-Acetylornithine. N-Acetylornithine + 2-Oxoglutarate <=> N-Acetyl-L-glutamate 5-semialdehyde + L-Glutamate (R02283, EC 2.6.1.11). Catalysed by acetylornithine/N-succinyldiaminopimelate aminotransferase: argD (X953_04780).
5) N-Acetylornithine => L-Ornithine. N-Acetylornithine + L-Glutamate <=> L-Ornithine + N-Acetyl-L-glutamate (R02282, EC 2.3.1.35). Catalysed by glutamate N-acetyltransferase / amino-acid N-acetyltransferase: X953_04770.

## Reaction sequence 4
1) L-Aspartate => 4-Phospho-L-aspartate. ATP + L-Aspartate <=> ADP + 4-Phospho-L-aspartate (R00480, EC 2.7.2.4). Catalysed by aspartate kinase: X953_10400, X953_11640.
2) 4-Phospho-L-aspartate => L-Aspartate 4-semialdehyde. L-Aspartate 4-semialdehyde + Orthophosphate + NADP+ <=> 4-Phospho-L-aspartate + NADPH + H+ (R02291, EC 1.2.1.11). Catalysed by aspartate-semialdehyde dehydrogenase: X953_11645.
3) L-Aspartate 4-semialdehyde => L-2,4-Diaminobutanoate. L-Glutamate + L-Aspartate 4-semialdehyde <=> 2-Oxoglutarate + L-2,4-Diaminobutanoate (R06977, EC 2.6.1.76). Catalysed by diaminobutyrate-2-oxoglutarate transaminase: X953_13105.
4) L-2,4-Diaminobutanoate => N(gamma)-Acetyldiaminobutyrate. L-2,4-Diaminobutanoate + Acetyl-CoA <=> N(gamma)-Acetyldiaminobutyrate + CoA (R06978, EC 2.3.1.178). Catalysed by L-2,4-diaminobutyric acid acetyltransferase: X953_13110.
5) N(gamma)-Acetyldiaminobutyrate => Ectoine. N(gamma)-Acetyldiaminobutyrate <=> H2O + Ectoine (R06979, EC 4.2.1.108). Catalysed by L-ectoine synthase: ectC (X953_13100).

## Reaction sequence 5
1) 3-Methyl-2-oxobutanoic acid + Acetyl-CoA => alpha-Isopropylmalate. alpha-Isopropylmalate + CoA <=> Acetyl-CoA + 3-Methyl-2-oxobutanoic acid + H2O (R01213, EC 2.3.3.13). Catalysed by 2-isopropylmalate synthase: X953_14700.
2) alpha-Isopropylmalate => (2R,3S)-3-Isopropylmalate. alpha-Isopropylmalate <=> 2-Isopropylmaleate + H2O (R03968, EC 4.2.1.33). Catalysed by 3-isopropylmalate/(R)-2-methylmalate dehydratase large subunit: X953_14690. Then: (2R,3S)-3-Isopropylmalate <=> 2-Isopropylmaleate + H2O (R04001, EC 4.2.1.33). Catalysed by 3-isopropylmalate/(R)-2-methylmalate dehydratase large subunit: X953_14690.
3) (2R,3S)-3-Isopropylmalate => 4-Methyl-2-oxopentanoate. (2R,3S)-3-Isopropylmalate + NAD+ <=> (2S)-2-Isopropyl-3-oxosuccinate + NADH + H+ (R04426, EC 1.1.1.85). Catalysed by 3-isopropylmalate dehydrogenase: X953_14695. Then: 4-Methyl-2-oxopentanoate + CO2 <=> (2S)-2-Isopropyl-3-oxosuccinate (R01652). Non-enzymatic.

## Further reactions
- (R)-2-Methylmalate => 2-Methylmaleate. (R)-2-Methylmalate <=> 2-Methylmaleate + H2O (R03896, EC 4.2.1.35). Catalysed by 3-isopropylmalate/(R)-2-methylmalate dehydratase large subunit: X953_14690.
- 2-Methylmaleate => D-erythro-3-Methylmalate. 2-Methylmaleate + H2O <=> D-erythro-3-Methylmalate (R03898, EC 4.2.1.35). Catalysed by 3-isopropylmalate/(R)-2-methylmalate dehydratase large subunit: X953_14690.
- D-erythro-3-Methylmalate => 2-Oxobutanoate. 2-Oxobutanoate + CO2 + NADH + H+ <=> D-erythro-3-Methylmalate + NAD+ (R00994, EC 1.1.1.85). Catalysed by 3-isopropylmalate dehydrogenase: X953_14695.
- Links 2-Oxoglutarate + L-Phenylalanine and L-Glutamate + Phenylpyruvate. L-Phenylalanine + 2-Oxoglutarate <=> Phenylpyruvate + L-Glutamate (R00694, EC 2.6.1.1). Catalysed by aspartate aminotransferase: X953_11020.
- Links 2-Oxoglutarate + L-Tyrosine and L-Glutamate + 3-(4-Hydroxyphenyl)pyruvate. L-Tyrosine + 2-Oxoglutarate <=> 3-(4-Hydroxyphenyl)pyruvate + L-Glutamate (R00734, EC 2.6.1.1). Catalysed by aspartate aminotransferase: X953_11020.
- 2-Oxoglutarate => Succinyl-CoA. 2-Oxoglutarate + CoA + NAD+ <=> Succinyl-CoA + CO2 + NADH + H+ (R08549, EC 1.2.1.105). Catalysed by dihydrolipoyl dehydrogenase: X953_10430, X953_12655; 2-oxoglutarate dehydrogenase E2 component (dihydrolipoamide succinyltransferase): X953_04850.
- 2-Oxoadipate => Glutaryl-CoA. 2-Oxoadipate + CoA + NAD+ <=> Glutaryl-CoA + CO2 + NADH + H+ (R01933, EC 1.2.1.-). Catalysed by dihydrolipoyl dehydrogenase: X953_10430, X953_12655; 2-oxoglutarate dehydrogenase E2 component (dihydrolipoamide succinyltransferase): X953_04850.
- Pyruvate => Acetyl-CoA. Pyruvate + CoA + NAD+ <=> Acetyl-CoA + CO2 + NADH + H+ (R00209, EC 1.2.1.104). Catalysed by pyruvate dehydrogenase E1 component subunit alpha: X953_12670; pyruvate dehydrogenase E1 component subunit beta: X953_12665; dihydrolipoyl dehydrogenase: X953_10430, X953_12655; pyruvate dehydrogenase E2 component (dihydrolipoyllysine-residue acetyltransferase): X953_12660.
- 3-Methyl-2-oxobutanoic acid => 2-Methylpropanoyl-CoA. 3-Methyl-2-oxobutanoic acid + CoA + NAD+ <=> 2-Methylpropanoyl-CoA + CO2 + NADH + H+ (R01210, EC 1.2.1.25). Catalysed by 2-oxoisovalerate dehydrogenase E1 component subunit alpha: X953_10435; 2-oxoisovalerate dehydrogenase E1 component subunit beta: X953_10440; dihydrolipoyl dehydrogenase: X953_10430, X953_12655; 2-oxoisovalerate dehydrogenase E2 component (dihydrolipoyl transacylase): X953_10445.
- 2-Oxobutanoate <=> (S)-2-Aminobutanoate. (S)-2-Aminobutanoate + 2-Oxoglutarate <=> 2-Oxobutanoate + L-Glutamate (R10991, EC 2.6.1.42). Catalysed by branched-chain amino acid aminotransferase: X953_04610.
- (S)-3-Methyl-2-oxopentanoic acid => (S)-2-Methylbutanoyl-CoA. (S)-3-Methyl-2-oxopentanoic acid + CoA + NAD+ <=> (S)-2-Methylbutanoyl-CoA + CO2 + NADH + H+ (R03171, EC 1.2.1.25). Catalysed by 2-oxoisovalerate dehydrogenase E1 component subunit alpha: X953_10435; 2-oxoisovalerate dehydrogenase E1 component subunit beta: X953_10440; dihydrolipoyl dehydrogenase: X953_10430, X953_12655; 2-oxoisovalerate dehydrogenase E2 component (dihydrolipoyl transacylase): X953_10445.
- Oxaloacetate <=> L-Aspartate. L-Aspartate + 2-Oxoglutarate <=> Oxaloacetate + L-Glutamate (R00355, EC 2.6.1.1). Catalysed by aspartate aminotransferase: X953_11020.
- alpha-Isopropylmalate => (2R,3S)-3-Isopropylmalate. (2R,3S)-3-Isopropylmalate <=> alpha-Isopropylmalate (R10170, EC 4.2.1.33). Catalysed by 3-isopropylmalate/(R)-2-methylmalate dehydratase large subunit: X953_14690.
- (2R,3S)-3-Isopropylmalate => 4-Methyl-2-oxopentanoate. (2R,3S)-3-Isopropylmalate + NAD+ <=> 4-Methyl-2-oxopentanoate + CO2 + NADH + H+ (R10052, EC 1.1.1.85). Catalysed by 3-isopropylmalate dehydrogenase: X953_14695.
- 4-Methyl-2-oxopentanoate <=> L-Leucine. L-Leucine + 2-Oxoglutarate <=> 4-Methyl-2-oxopentanoate + L-Glutamate (R01090, EC 2.6.1.42). Catalysed by branched-chain amino acid aminotransferase: X953_04610.
- 4-Methyl-2-oxopentanoate => 3-Methylbutanoyl-CoA. 4-Methyl-2-oxopentanoate + CoA + NAD+ <=> 3-Methylbutanoyl-CoA + CO2 + NADH + H+ (R01651, EC 1.2.1.25). Catalysed by 2-oxoisovalerate dehydrogenase E1 component subunit alpha: X953_10435; 2-oxoisovalerate dehydrogenase E1 component subunit beta: X953_10440; dihydrolipoyl dehydrogenase: X953_10430, X953_12655; 2-oxoisovalerate dehydrogenase E2 component (dihydrolipoyl transacylase): X953_10445.
- 2-(2'-Methylthio)ethylmalic acid <=> 3-(2'-Methylthio)ethylmalic acid (R08620, EC 4.2.1.170). Catalysed by 3-isopropylmalate/(R)-2-methylmalate dehydratase large subunit: X953_14690.
- Links 2-Oxo-5-methylthiopentanoic acid and Homomethionine. 2-Oxo-5-methylthiopentanoic acid + L-Amino acid <=> Homomethionine + 2-Oxo acid (R08622, EC 2.6.1.-). Catalysed by branched-chain amino acid aminotransferase: X953_04610.
- 2-(3'-Methylthio)propylmalic acid <=> 3-(3'-Methylthio)propylmalic acid (R08624, EC 4.2.1.170). Catalysed by 3-isopropylmalate/(R)-2-methylmalate dehydratase large subunit: X953_14690.
- Links 2-Oxo-6-methylthiohexanoic acid and Dihomomethionine. 2-Oxo-6-methylthiohexanoic acid + L-Amino acid <=> Dihomomethionine + 2-Oxo acid (R08626, EC 2.6.1.-). Catalysed by branched-chain amino acid aminotransferase: X953_04610.
- 2-(4'-Methylthio)butylmalic acid <=> 3-(4'-Methylthio)butylmalic acid (R08628, EC 4.2.1.170). Catalysed by 3-isopropylmalate/(R)-2-methylmalate dehydratase large subunit: X953_14690.
- 2-(5'-Methylthio)pentylmalic acid <=> 3-(5'-Methylthio)pentylmalic acid (R08634, EC 4.2.1.170). Catalysed by 3-isopropylmalate/(R)-2-methylmalate dehydratase large subunit: X953_14690.
- 2-(6'-Methylthio)hexylmalic acid <=> 3-(6'-Methylthio)hexylmalic acid (R08641, EC 4.2.1.170). Catalysed by 3-isopropylmalate/(R)-2-methylmalate dehydratase large subunit: X953_14690.
- 2-(7'-Methylthio)heptylmalic acid <=> 3-(7'-Methylthio)heptylmalic acid (R08645, EC 4.2.1.170). Catalysed by 3-isopropylmalate/(R)-2-methylmalate dehydratase large subunit: X953_14690.

The pathway described above: 2-Oxocarboxylic acid metabolism - Virgibacillus sp. SK37
KEGG pathway vir01210
Class: Pathway map

2-Oxocarboxylic acids, also called 2-oxo acids and alpha-keto acids, are the most elementary set of metabolites that includes pyruvate (2-oxopropanoate), 2-oxobutanoate, oxaloacetate (2-oxosuccinate) and 2-oxoglutarate. This diagram illustrates the architecture of chain extension and modification reaction modules for 2-oxocarboxylic acids. The chain extension module RM001 is a tricarboxylic pathway where acetyl-CoA derived carbon is used to extend the chain length by one. The chain modification modules RM002 (including RM032) and RM033, together with a reductive amination step (RC00006 or RC00036), generate basic and branched-chain amino acids, respectively. The modification module RM030 is used in the biosynthesis of glucosinolates, a class of plant secondary metabolites, for conversion to oxime followed by addition of thio-glucose moiety. Furthermore, the chain extension from 2-oxoadipate to 2-oxosuberate is followed by coenzyme B biosynthesis in methonogenic archaea.

## Modules complete in this genome
- Valine/isoleucine biosynthesis, pyruvate => valine / 2-oxobutanoate => isoleucine (M00019)
- Ornithine biosynthesis, glutamate => ornithine (M00028)
- Ectoine biosynthesis, aspartate => ectoine (M00033)
- Citrate cycle, first carbon oxidation, oxaloacetate => 2-oxoglutarate (M00010)
- Pyruvate oxidation, pyruvate => acetyl-CoA (M00307)

## Related pathways
- Citrate cycle (TCA cycle); Arginine biosynthesis; Alanine, aspartate and glutamate metabolism; Glycine, serine and threonine metabolism; Cysteine and methionine metabolism; Valine, leucine and isoleucine biosynthesis; Lysine biosynthesis; Lysine degradation; Pyruvate metabolism; Propanoate metabolism; Methane metabolism
